A KEGG organism pathway
Organism: Paenibacillus mucilaginosus K02 (Prokaryotes > Bacteria > Bacilli > Paenibacillus)
Projected from a reference pathway through KEGG orthologs, so not all of it need apply to this organism.

[Reaction sequence 1]
(1) Pyruvate + Thiamin diphosphate => 2-(alpha-Hydroxyethyl)thiamine diphosphate. Pyruvate + Thiamin diphosphate <=> 2-(alpha-Hydroxyethyl)thiamine diphosphate + CO2 (R00014, EC 1.2.4.1). Catalysed by pyruvate dehydrogenase E1 component subunit alpha: B2K_30305; pyruvate dehydrogenase E1 component subunit beta: B2K_30300.
(2) 2-(alpha-Hydroxyethyl)thiamine diphosphate + Enzyme N6-(lipoyl)lysine <=> [Dihydrolipoyllysine-residue acetyltransferase] S-acetyldihydrolipoyllysine + Thiamin diphosphate (R03270, EC 1.2.4.1). Catalysed by pyruvate dehydrogenase E1 component subunit alpha: B2K_30305; pyruvate dehydrogenase E1 component subunit beta: B2K_30300.
(3) [Dihydrolipoyllysine-residue acetyltransferase] S-acetyldihydrolipoyllysine => Acetyl-CoA + Enzyme N6-(dihydrolipoyl)lysine. Acetyl-CoA + Enzyme N6-(dihydrolipoyl)lysine <=> CoA + [Dihydrolipoyllysine-residue acetyltransferase] S-acetyldihydrolipoyllysine (R02569, EC 2.3.1.12). Catalysed by pyruvate dehydrogenase E2 component (dihydrolipoyllysine-residue acetyltransferase): B2K_30295.
Alternative to steps 1-3: Pyruvate => Acetyl-CoA. Pyruvate + CoA + NAD+ <=> Acetyl-CoA + CO2 + NADH + H+ (R00209, EC 1.2.1.104). Catalysed by pyruvate dehydrogenase E1 component subunit alpha: B2K_30305; pyruvate dehydrogenase E1 component subunit beta: B2K_30300; dihydrolipoyl dehydrogenase: B2K_14910, B2K_30290; pyruvate dehydrogenase E2 component (dihydrolipoyllysine-residue acetyltransferase): B2K_30295. Alternatively: 2 Reduced ferredoxin + Acetyl-CoA + CO2 + 2 H+ <=> 2 Oxidized ferredoxin + Pyruvate + CoA (R01196, EC 1.2.7.1). Catalysed by pyruvate ferredoxin oxidoreductase alpha subunit: B2K_17920; pyruvate ferredoxin oxidoreductase gamma subunit: B2K_17915.
(4) Enzyme N6-(dihydrolipoyl)lysine <=> Enzyme N6-(lipoyl)lysine. Enzyme N6-(dihydrolipoyl)lysine + NAD+ <=> Enzyme N6-(lipoyl)lysine + NADH + H+ (R07618, EC 1.8.1.4). Catalysed by dihydrolipoyl dehydrogenase: B2K_14910, B2K_30290.

[Reaction sequence 2]
(1) Glycine + Lipoylprotein <=> [Protein]-S8-aminomethyldihydrolipoyllysine + CO2 (R03425, EC 1.4.4.2). Catalysed by glycine cleavage system P protein (glycine dehydrogenase) subunit 1: B2K_35090; glycine cleavage system P protein (glycine dehydrogenase) subunit 2: B2K_35095.
(2) [Protein]-S8-aminomethyldihydrolipoyllysine + Tetrahydrofolate <=> Dihydrolipoylprotein + 5,10-Methylenetetrahydrofolate + Ammonia (R04125, EC 2.1.2.10). Catalysed by glycine cleavage system T protein (aminomethyltransferase): B2K_35085.
(3) Dihydrolipoylprotein <=> Lipoylprotein. Dihydrolipoylprotein + NAD+ <=> Lipoylprotein + NADH + H+ (R03815, EC 1.8.1.4). Catalysed by dihydrolipoyl dehydrogenase: B2K_14910, B2K_30290.
(4) From the substrate of step 2: Glycine + Tetrahydrofolate => Ammonia + 5,10-Methylenetetrahydrofolate. Glycine + Tetrahydrofolate + NAD+ <=> 5,10-Methylenetetrahydrofolate + Ammonia + CO2 + NADH + H+ (R01221, EC 1.4.1.27). Catalysed by glycine cleavage system P protein (glycine dehydrogenase) subunit 1: B2K_35090; glycine cleavage system P protein (glycine dehydrogenase) subunit 2: B2K_35095; dihydrolipoyl dehydrogenase: B2K_14910, B2K_30290; glycine cleavage system T protein (aminomethyltransferase): B2K_35085; glycine cleavage system H protein: B2K_03365, B2K_35080.

[Reaction sequence 3]
(1) Octanoyl-[acp] => [Glycine cleavage system H]-N6-octanoyl-L-lysine. Octanoyl-[acp] + Glycine cleavage system H <=> [Glycine cleavage system H]-N6-octanoyl-L-lysine + Acyl-carrier protein (R12428, EC 2.3.1.181). Catalysed by lipoyl(octanoyl) transferase: B2K_10085.
(2) [Glycine cleavage system H]-N6-octanoyl-L-lysine => Dihydrolipoylprotein. [Glycine cleavage system H]-N6-octanoyl-L-lysine + [Fe-S] cluster scaffold protein carrying a [4Fe-4S]2+ cluster + 2 S-Adenosyl-L-methionine + 2 Reduced [2Fe-2S] ferredoxin + 8 H+ <=> Dihydrolipoylprotein + [Fe-S] cluster scaffold protein + 2 Hydrogen sulfide + 4 Fe2+ + 2 L-Methionine + 2 5'-Deoxyadenosine + 2 Oxidized [2Fe-2S] ferredoxin (R12424, EC 2.8.1.8). Catalysed by lipoyl synthase: B2K_05190.
(3) Dihydrolipoylprotein => Enzyme N6-(dihydrolipoyl)lysine. Dihydrolipoylprotein + Lipoyl-carrier protein E2 <=> Glycine cleavage system H + Enzyme N6-(dihydrolipoyl)lysine (R12432, EC 2.3.1.204). Catalysed by lipoyl-[GcvH]:protein N-lipoyltransferase: B2K_30315.

[Further reactions]
[Lipoyl-carrier protein E2]-N6-octanoyl-L-lysine => Enzyme N6-(dihydrolipoyl)lysine. [Lipoyl-carrier protein E2]-N6-octanoyl-L-lysine + [Fe-S] cluster scaffold protein carrying a [4Fe-4S]2+ cluster + 2 S-Adenosyl-L-methionine + 2 Reduced [2Fe-2S] ferredoxin + 8 H+ <=> Enzyme N6-(dihydrolipoyl)lysine + [Fe-S] cluster scaffold protein + 2 Hydrogen sulfide + 4 Fe2+ + 2 L-Methionine + 2 5'-Deoxyadenosine + 2 Oxidized [2Fe-2S] ferredoxin (R12423, EC 2.8.1.8). Catalysed by lipoyl synthase: B2K_05190.
Links Enzyme N6-(dihydrolipoyl)lysine + 2-Methylpropanoyl-CoA and [Dihydrolipoyllysine-residue (2-methylpropanoyl)transferase] S-(2-methylpropanoyl)dihydrolipoyllysine. 2-Methylpropanoyl-CoA + Enzyme N6-(dihydrolipoyl)lysine <=> CoA + [Dihydrolipoyllysine-residue (2-methylpropanoyl)transferase] S-(2-methylpropanoyl)dihydrolipoyllysine (R02662, EC 2.3.1.168). Catalysed by 2-oxoisovalerate dehydrogenase E2 component (dihydrolipoyl transacylase): B2K_14925.
Links Enzyme N6-(dihydrolipoyl)lysine + (S)-2-Methylbutanoyl-CoA and [Dihydrolipoyllysine-residue (2-methylpropanoyl)transferase] S-(2-methylbutanoyl)dihydrolipoyllysine. (S)-2-Methylbutanoyl-CoA + Enzyme N6-(dihydrolipoyl)lysine <=> CoA + [Dihydrolipoyllysine-residue (2-methylpropanoyl)transferase] S-(2-methylbutanoyl)dihydrolipoyllysine (R03174, EC 2.3.1.168). Catalysed by 2-oxoisovalerate dehydrogenase E2 component (dihydrolipoyl transacylase): B2K_14925.
Links Enzyme N6-(dihydrolipoyl)lysine + 3-Methylbutanoyl-CoA and [Dihydrolipoyllysine-residue (2-methylpropanoyl)transferase] S-(3-methylbutanoyl)dihydrolipoyllysine. 3-Methylbutanoyl-CoA + Enzyme N6-(dihydrolipoyl)lysine <=> CoA + [Dihydrolipoyllysine-residue (2-methylpropanoyl)transferase] S-(3-methylbutanoyl)dihydrolipoyllysine (R04097, EC 2.3.1.168). Catalysed by 2-oxoisovalerate dehydrogenase E2 component (dihydrolipoyl transacylase): B2K_14925.
Links Thiamin diphosphate + 3-Methyl-2-oxobutanoic acid and 2-Methyl-1-hydroxypropyl-ThPP. 3-Methyl-2-oxobutanoic acid + Thiamin diphosphate <=> 2-Methyl-1-hydroxypropyl-ThPP + CO2 (R07599, EC 1.2.4.4). Catalysed by 2-oxoisovalerate dehydrogenase E1 component subunit alpha: B2K_14915; 2-oxoisovalerate dehydrogenase E1 component subunit beta: B2K_14920.
Links 2-Methyl-1-hydroxypropyl-ThPP + Enzyme N6-(lipoyl)lysine and Thiamin diphosphate + [Dihydrolipoyllysine-residue (2-methylpropanoyl)transferase] S-(2-methylpropanoyl)dihydrolipoyllysine. 2-Methyl-1-hydroxypropyl-ThPP + Enzyme N6-(lipoyl)lysine <=> [Dihydrolipoyllysine-residue (2-methylpropanoyl)transferase] S-(2-methylpropanoyl)dihydrolipoyllysine + Thiamin diphosphate (R07600, EC 1.2.4.4). Catalysed by 2-oxoisovalerate dehydrogenase E1 component subunit alpha: B2K_14915; 2-oxoisovalerate dehydrogenase E1 component subunit beta: B2K_14920.
Links Thiamin diphosphate + 4-Methyl-2-oxopentanoate and 3-Methyl-1-hydroxybutyl-ThPP. 4-Methyl-2-oxopentanoate + Thiamin diphosphate <=> 3-Methyl-1-hydroxybutyl-ThPP + CO2 (R07601, EC 1.2.4.4). Catalysed by 2-oxoisovalerate dehydrogenase E1 component subunit alpha: B2K_14915; 2-oxoisovalerate dehydrogenase E1 component subunit beta: B2K_14920.
Links 3-Methyl-1-hydroxybutyl-ThPP + Enzyme N6-(lipoyl)lysine and Thiamin diphosphate + [Dihydrolipoyllysine-residue (2-methylpropanoyl)transferase] S-(3-methylbutanoyl)dihydrolipoyllysine. 3-Methyl-1-hydroxybutyl-ThPP + Enzyme N6-(lipoyl)lysine <=> [Dihydrolipoyllysine-residue (2-methylpropanoyl)transferase] S-(3-methylbutanoyl)dihydrolipoyllysine + Thiamin diphosphate (R07602, EC 1.2.4.4). Catalysed by 2-oxoisovalerate dehydrogenase E1 component subunit alpha: B2K_14915; 2-oxoisovalerate dehydrogenase E1 component subunit beta: B2K_14920.
Links Thiamin diphosphate + (S)-3-Methyl-2-oxopentanoic acid and 2-Methyl-1-hydroxybutyl-ThPP. (S)-3-Methyl-2-oxopentanoic acid + Thiamin diphosphate <=> 2-Methyl-1-hydroxybutyl-ThPP + CO2 (R07603, EC 1.2.4.4). Catalysed by 2-oxoisovalerate dehydrogenase E1 component subunit alpha: B2K_14915; 2-oxoisovalerate dehydrogenase E1 component subunit beta: B2K_14920.
Links 2-Methyl-1-hydroxybutyl-ThPP + Enzyme N6-(lipoyl)lysine and Thiamin diphosphate + [Dihydrolipoyllysine-residue (2-methylpropanoyl)transferase] S-(2-methylbutanoyl)dihydrolipoyllysine. 2-Methyl-1-hydroxybutyl-ThPP + Enzyme N6-(lipoyl)lysine <=> [Dihydrolipoyllysine-residue (2-methylpropanoyl)transferase] S-(2-methylbutanoyl)dihydrolipoyllysine + Thiamin diphosphate (R07604, EC 1.2.4.4). Catalysed by 2-oxoisovalerate dehydrogenase E1 component subunit alpha: B2K_14915; 2-oxoisovalerate dehydrogenase E1 component subunit beta: B2K_14920.
(R)-Lipoate => Lipoyl-AMP. ATP + (R)-Lipoate <=> Diphosphate + Lipoyl-AMP (R07770, EC 6.3.1.20). Catalysed by lipoate---protein ligase: B2K_24375.
Octanoic acid => [Lipoyl-carrier protein E2]-N6-octanoyl-L-lysine. ATP + Octanoic acid + Lipoyl-carrier protein E2 <=> [Lipoyl-carrier protein E2]-N6-octanoyl-L-lysine + AMP + Diphosphate (R12429, EC 6.3.1.20). Catalysed by lipoate---protein ligase: B2K_24375.
(R)-Lipoate => Lipoylprotein. ATP + (R)-Lipoate + Glycine cleavage system H <=> Lipoylprotein + AMP + Diphosphate (R12433, EC 6.3.1.20). Catalysed by lipoate---protein ligase: B2K_24375.
Dihydrolipoate => Dihydrolipoyl-AMP. ATP + Dihydrolipoate <=> Dihydrolipoyl-AMP + Diphosphate (R12434). Catalysed by lipoate---protein ligase: B2K_24375.
(R)-Lipoate => Enzyme N6-(lipoyl)lysine. ATP + (R)-Lipoate + Lipoyl-carrier protein E2 <=> Enzyme N6-(lipoyl)lysine + AMP + Diphosphate (R12449, EC 6.3.1.20). Catalysed by lipoate---protein ligase: B2K_24375.

This pathway is Lipoic acid metabolism - Paenibacillus mucilaginosus K02.
KEGG pathway pmw00785
Class: Metabolism > Metabolism of cofactors and vitamins

[Modules complete in this genome]
Glycine cleavage system (M00621)
Pyruvate oxidation, pyruvate => acetyl-CoA (M00307)
Lipoic acid biosynthesis, animals and bacteria, octanoyl-ACP => dihydrolipoyl-H => dihydrolipoyl-E2 (M00883)
